One subsystem of AGORA2 Escherichia coli KTE196, a genome-scale metabolic model of Escherichia coli KTE196, version 2.01: 17 reactions and 29 genes.

1. 3, 4-Dihydroxyphenylethyleneglycol:NAD+ Oxidoreductase, EC 1.1.1.1
   3,4-Dihydroxymandelaldehyde + H+ + NADH <-> 3,4-Dihydroxyphenylethyleneglycol + NAD+  (cytosol)
   Genes: A153_RS01040 or A153_RS11360 or A153_RS19655 or WP_001058802.1 or A153_RS17230 or A153_RS12990 or WP_000855625.1 or WP_000741518.1

2. 3-Hydroxyphenylacetate,NADH:oxygen oxidoreductase (3-hydroxylating), EC 1.14.13.3
   3-Hydroxyphenylacetate + H+ + NADH + O2 -> (3,4-dihydroxyphenyl)acetate + H2O + NAD+  (cytosol)
   Genes: A153_RS19060

3. 3,4-dihydroxyphenylacetate 2,3-dioxygenase, EC 1.13.11.15
   (3,4-dihydroxyphenyl)acetate + O2 -> 5-Carboxymethyl-2-hydroxymuconate semialdehyde + H+  (cytosol)
   Genes: (A153_RS19030 or WP_001612286.1) or (WP_001612286.1 or A153_RS19030)

4. 4 carboxy 2 hydroxymuconate 6 semialdehyde dehydrogenase, EC 1.1.1.312
   5-Carboxymethyl-2-hydroxymuconate semialdehyde + H2O + NAD+ -> 5-Carboxymethyl-2-hydroxymuconate + 2 H+ + NADH  (cytosol)
   Genes: WP_000757514.1 or A153_RS19025

5. 5 carboxymethyl 2 hydroxymuconate delta isomerase, EC 5.3.3.10
   5-Carboxymethyl-2-hydroxymuconate <-> 5-Carboxy-2-oxohept-3-enedioate  (cytosol)
   Genes: A153_RS19035

6. 5 carboxy 2 oxohept 3 enedioate decarboxylation, EC 4.1.1.68
   5-Carboxy-2-oxohept-3-enedioate + H+ -> 2-Hydroxyhepta-2-4-dienedioate + CO2  (cytosol)
   Genes: A153_RS19020

7. 2-hydroxyhepta-2,4-diene-1,7-dioate isomerase, EC 4.1.1.68
   2-Hydroxyhepta-2-4-dienedioate <-> 2-Oxohept-3-ene-1,7-dioate  (cytosol)
   Genes: A153_RS19020

8. 2-oxo-hept-3-ene-1,7-dioate hydratase, EC 4.2.1.-
   2-Oxohept-3-ene-1,7-dioate + H2O -> 2,4-Dihydroxyhept-2-enedioate  (cytosol)
   Genes: WP_000459750.1 or A153_RS19040

9. 2,4-dihydroxyhept-2-ene-1,7-dioic acid aldolase, EC 4.1.2.52
   2,4-Dihydroxyhept-2-enedioate -> Pyruvate + Succinic semialdehyde  (cytosol)
   Genes: WP_001612285.1 or A153_RS19045

10. 4-hydroxyphenylacetate,nadh[c]:oxygen oxidoreductase (3-hydroxylating), EC 1.14.13.3
   4-hydroxyphenylacetate + H+ + NADH + O2 -> (3,4-dihydroxyphenyl)acetate + H2O + NAD+  (cytosol)
   Genes: A153_RS19060

11. Arogenate dehydrogenase (NAD+), EC 1.3.1.43
   L-Arogenate + NAD+ <-> CO2 + NADH + L-tyrosine  (cytosol)
   Genes: 1181742.3.3453_10_23.peg

12. 2-iminoacetate synthase
   S-Adenosyl-L-methionine + NADPH + L-tyrosine <-> 5-Deoxyadenosine + H+ + Iminoglycine + L-methionine + NADP+ + p-Cresol  (cytosol)
   Genes: 1181742.3.227.peg

13. Tyrosine Transaminase, EC 2.6.1.1, 2.6.1.5, 2.6.1.57, 2.6.1.9
   2-Oxoglutarate + L-tyrosine <-> 3-(4-hydroxyphenyl)pyruvate + L-glutamate  (cytosol)
   Genes: 1181742.3.1647_21.peg or 1181742.3.2246_21.peg or 1181742.3.2893_20.peg or 1181742.3.303_16.peg or 1181742.3.654_21.peg

14. 3-Maleylpyruvate cis-trans-isomerase
   Maleylpyruvate <-> 3-Fumarylpyruvate  (cytosol)
   Genes: WP_000861334.1

15. prephenate dehydrogenase, EC 1.3.1.12
   NAD+ + Prephenate -> 3-(4-hydroxyphenyl)pyruvate + CO2 + NADH  (cytosol)
   Genes: 1181742.3.3453_10_23.peg

16. PrephenateNADP+ oxidoreductase(decarboxylating), EC 1.3.1.13
   NADP+ + Prephenate -> 3-(4-hydroxyphenyl)pyruvate + CO2 + NADPH  (cytosol)
   Genes: A153_RS05785

17. Tyramine:Oxygen Oxidoreductase (Deaminating) (Flavin-Containing) (Cytosol), EC 1.4.3.21, 1.4.3.4, 1.4.9.2, 1.4.99.4
   H2O + O2 + Tyramine -> (4-hydroxyphenyl)acetaldehyde + Hydrogen peroxide + Ammonium  (cytosol)
   Genes: A153_RS11805

Genes: 1181742.3.227.peg, A153_RS01040, A153_RS11360, A153_RS19655, WP_001058802.1, A153_RS17230, A153_RS12990, WP_000855625.1, WP_000741518.1, A153_RS19060, WP_000757514.1, A153_RS19025, A153_RS19020, A153_RS19035, WP_001612285.1, A153_RS19045, A153_RS19030, WP_001612286.1, 1181742.3.3453_10_23.peg, WP_000861334.1, WP_000459750.1, A153_RS19040, A153_RS05785, A153_RS11805, 1181742.3.1647_21.peg, 1181742.3.2246_21.peg, 1181742.3.2893_20.peg, 1181742.3.303_16.peg, 1181742.3.654_21.peg

Subsystem: Tyrosine metabolism